Fatty acid biosynthesis: Long chain omega-3 synthesis in Pseudomonas aeruginosa PAO1
Subsystem of reference_database_900 (csiro/PLUM), a genome-scale metabolic model of Pseudomonas aeruginosa PAO1. It holds 6 reactions.
The model file names no subsystems; reactions are grouped by the subsystem or pathway that their identifiers have in BiGG, VMH, KEGG or MetaCyc, so a group may be only a fragment of its pathway.

1. Phospholipase A2 (18:1(9Z)/18:3(6Z,9Z,12Z)) (phosphatidylcholine)
   Phosphatidylcholine(18:1(9Z)/18:3(6Z,9Z,12Z)) + H2O => 1-18:1(9Z)-2-lysophosphatidylcholine + Gamma-linolenic acid + H+  (cytosol)

2. Delta-6 desaturase (16:1(9Z)/18:3(6Z,9Z,12Z))(PC sn-2)
   Phosphatidylcholine(16:1(9Z)/18:2(9Z,12Z)) + 2 Ferricytochrome b5 + 2 NADH + O2 => 2 Ferrocytochrome b5 + 2 H2O + 2 NAD+ + Phosphatidylcholine(16:1(9Z)/18:3(6Z,9Z,12Z))  (cytosol)

3. Omega-3 desaturase (16:1(9Z)/18:4(6Z,9Z,12Z,15Z))(PC sn-2)
   2 Ferricytochrome b5 + Phosphatidylcholine(16:1(9Z)/18:3(6Z,9Z,12Z)) + 2 NADH + O2 => 2 Ferrocytochrome b5 + Phosphatidylcholine(16:1(9Z)/18:4(6Z,9Z,12Z,15Z)) + 2 H2O + 2 NAD+  (cytosol)

4. Omega-3 desaturase (16:1(9Z)/20:4(8Z,11Z,14Z,17Z))(PC sn-2)
   Phosphatidylcholine(16:1(9Z)/20:3(8Z,11Z,14Z)) + 2 Ferricytochrome b5 + 2 NADH + O2 => Phosphatidylcholine(16:1(9Z)/20:4(8Z,11Z,14Z,17Z)) + 2 Ferrocytochrome b5 + 2 H2O + 2 NAD+  (cytosol)

5. Omega-6 desaturase (18:0/18:2(9Z,12Z)) (PC sn-2)
   2 Ferricytochrome b5 + 2 NADH + O2 + Phosphatidylcholine(18:0/18:1(9Z)) => Phosphatidylcholine(18:0/18:2(9Z,12Z)) + 2 Ferrocytochrome b5 + 2 H2O + 2 NAD+  (cytosol)

6. Omega-3 desaturase (18:1(9Z)/18:4(6Z,9Z,12Z,15Z))(PC sn-2)
   2 Ferricytochrome b5 + 2 NADH + O2 + Phosphatidylcholine(18:1(9Z)/18:3(6Z,9Z,12Z)) => Phosphatidylcholine(18:1(9Z)/18:4(6Z,9Z,12Z,15Z)) + 2 Ferrocytochrome b5 + 2 H2O + 2 NAD+  (cytosol)